autoinducer AI-2 biosynthesis I in an organism or community that the file does not name
Subsystem of bin_003 (David-Lee86/min-com-choc), a genome-scale metabolic model of an organism or community that the file does not name. It holds 5 reactions and 2 genes.

1. RXN-7605
   S-adenosyl-L-methionine + a demethylated methyl donor => S-adenosyl-L-homocysteine + a methylated methyl donor + H+  (cytosol)

2. S-Adenosyl-L-homocysteine homocysteinylribohydrolase (ADENOSYLHOMOCYSTEINE-NUCLEOSIDASE-RXN)
   S-adenosyl-L-homocysteine + H2O => S-ribosyl-L-homocysteine + adenine  (cytosol)
   Genes: bin_003_contig4_150023_150721_-

3. S-(5-deoxy-D-ribos-5-yl)-L-homocysteine homocysteine-lyase (RIBOSYLHOMOCYSTEINASE-RXN)
   S-ribosyl-L-homocysteine => L-homocysteine + autoinducer 2  (cytosol)
   Genes: bin_003_contig6_307524_308039_+

4. RXN-10015
   autoinducer 2 => (2R,4S)-2-methyl-2,4-dihydroxydihydrofuran-3-one  (cytosol)

5. RXN-10017
   (2R,4S)-2-methyl-2,4-dihydroxydihydrofuran-3-one + H2O => (2R,4S)-2-methyl-2,3,3,4-tetrahydroxytetrahydrofuran  (cytosol)

Genes: bin_003_contig6_307524_308039_+, bin_003_contig4_150023_150721_-